pyruvate fermentation to acetone in an organism or community that the file does not name
Subsystem of gapseq_com (YunliEricHsieh/IMIC), a genome-scale metabolic model of an organism or community that the file does not name. It holds 4 reactions and 8 genes.
The model file names no subsystems; reactions are grouped by the subsystem or pathway that their identifiers have in BiGG, VMH, KEGG or MetaCyc, so a group may be only a fragment of its pathway.

1. Acetyl-CoA:acetyl-CoA C-acetyltransferase
   2 Acetyl-CoA-c0 -> Acetoacetyl-CoA-c0 + CoA-c0  (c 8)
   Genes: HLX50_09790

2. Acetyl-CoA:acetyl-CoA C-acetyltransferase
   Acetoacetyl-CoA-c0 + CoA-c0 -> 2 Acetyl-CoA-c0  (c 8)
   Genes: HLX50_12885

3. butanoyl-CoA:acetyl-CoA C-butanoyltransferase
   Acetyl-CoA-c0 + Butyryl-CoA-c0 -> 3-Oxohexanoyl-CoA-c0 + CoA-c0  (c 8)
   Genes: HLX50_02140 or HLX50_04245 or HLX50_07185 or HLX50_08315 or HLX50_16200

4. butanoyl-CoA:acetyl-CoA C-butanoyltransferase
   3-Oxohexanoyl-CoA-c0 + CoA-c0 -> Acetyl-CoA-c0 + Butyryl-CoA-c0  (c 8)
   Genes: HLX50_04830

Genes: HLX50_09790, HLX50_02140, HLX50_04245, HLX50_07185, HLX50_08315, HLX50_16200, HLX50_12885, HLX50_04830